Lysine biosynthesis in Bordetella bronchiseptica
Subsystem of 518.0 (lanl/friendlyNets), a genome-scale metabolic model of Bordetella bronchiseptica. It holds 13 reactions and 14 genes.
The model file names no subsystems; reactions are grouped by the subsystem or pathway that their identifiers have in BiGG, VMH, KEGG or MetaCyc, so a group may be only a fragment of its pathway.

1. L-2-Aminoadipate:2-oxoglutarate aminotransferase, EC 2.6.1.39
   L-2-Aminoadipate + 2-Oxoglutarate ⇌ 2-Oxoadipate + L-Glutamate  (cytosol)
   Genes: QIY00974.1

2. N-Succinyl-L-2,6-diaminoheptanedioate:2-oxoglutarate amino-transferase, EC 2.6.1.17
   N-Succinyl-L-2,6-diaminopimelate + 2-Oxoglutarate ⇌ N-Succinyl-L-2-amino-6-oxopimelate + L-Glutamate  (cytosol)
   Genes: QIX99123.1

3. N-Succinyl-LL-2,6-diaminoheptanedioate amidohydrolase, EC 3.5.1.18
   H2O + N-Succinyl-L-2,6-diaminopimelate ⇌ Succinate + LL-2,6-Diaminopimelate  (cytosol)
   Genes: QIX99125.1

4. LL-2,6-Diaminoheptanedioate 2-epimerase, EC 5.1.1.7
   LL-2,6-Diaminopimelate ⇌ meso-2,6-Diaminopimelate  (cytosol)
   Genes: QIY01057.1

5. UDP-N-acetylmuramoyl-L-alanyl-D-glutamate:(L)-meso-2,6-diaminoheptanedioate gamma-ligase (ADP-forming), EC 6.3.2.13
   UDP-N-acetylmuramoyl-L-alanyl-D-glutamate + ATP + meso-2,6-Diaminopimelate → ADP + Phosphate + H+ + UDP-N-acetylmuramoyl-L-alanyl-D-gamma-glutamyl-meso-2-6-diaminopimelate  (cytosol)
   Genes: QIY00121.1

6. UDP-N-acetylmuramoyl-L-alanyl-D-glutamyl-meso-2,6-diaminoheptanedioate:D-alanyl-D-alanine ligase(ADP-forming), EC 6.3.2.10, 6.3.2.15
   ATP + Ala-Ala + UDP-N-acetylmuramoyl-L-alanyl-D-gamma-glutamyl-meso-2-6-diaminopimelate → ADP + Phosphate + H+ + UDP-N-acetylmuramoyl-L-alanyl-D-glutamyl-6-carboxy-L-lysyl-D-alanyl- D-alanine  (cytosol)
   Genes: QIY00121.1

7. meso-2,6-diaminoheptanedioate carboxy-lyase (L-lysine-forming), EC 4.1.1.20
   H+ + meso-2,6-Diaminopimelate → CO2 + L-Lysine  (cytosol)
   Genes: QIY00942.1

8. L-aspartate-4-semialdehyde hydro-lyase [adding pyruvate and cyclizing; (2S,4S)-4-hydroxy-2,3,4,5-tetrahydrodipicolinate-forming], EC 4.3.3.7
   Pyruvate + L-Aspartate4-semialdehyde ⇌ (2S,4S)-4-Hydroxy-2,3,4,5-tetrahydrodipicolinate + H2O + H+  (cytosol)
   Genes: QIY00615.1 or QIY00976.1 or QIY01847.1 or QIY02837.1 or QIY03137.1 or QIY02389.1

9. 2,3,4,5-tetrahydrodipicolinate:NADP+ 4-oxidoreductase
   H2O + NADP + tetrahydrodipicolinate ⇌ NADPH + H+ + (2S,4S)-4-Hydroxy-2,3,4,5-tetrahydrodipicolinate  (cytosol)
   Genes: QIX99863.1

10. 2,3,4,5-tetrahydrodipicolinate:NAD+ 4-oxidoreductase, EC 1.17.1.8
   H2O + NAD + tetrahydrodipicolinate ⇌ NADH + H+ + (2S,4S)-4-Hydroxy-2,3,4,5-tetrahydrodipicolinate  (cytosol)
   Genes: QIX99863.1

11. rxn03012, EC 3.5.99.-
   L-2-Amino-6-oxopimelate → H2O + H+ + tetrahydrodipicolinate  (cytosol)

12. Succinyl-CoA:2,3,4,5-tetrahydropyridine-2,6-dicarboxylate N-succinyltransferase, EC 2.3.1.117
   tetrahydrodipicolinate + H2O + Succinyl-CoA → CoA + N-Succinyl-L-2-amino-6-oxopimelate  (cytosol)
   Genes: QIX99124.1

13. 2,3,4,5-Tetrahydrodipicolinate:NADP+ oxidoreductase, EC 1.3.1.26
   NADP + tetrahydrodipicolinate ⇌ NADPH + H+ + Dihydrodipicolinate  (cytosol)
   Genes: QIX99863.1